Lactobacillus plantarum strain GB-LP1 (Tjmoutinho/Lactobacillus): Retinol metabolism
Organism: Lactiplantibacillus plantarum
4 reactions and 6 genes.
The model file names no subsystems; reactions are grouped by the subsystem or pathway that their identifiers have in BiGG, VMH, KEGG or MetaCyc, so a group may be only a fragment of its pathway.

reaction | equation | compartment | EC | gene rule | PMID
rxn01701_c: Palmitoyl-CoA:retinol O-acyltransferase | Palmitoyl-CoA + Retinol <=> CoA + Retinol palmitate | cytosol | 2.3.1.76 | 1590_._551_._peg_._631 | -
rxn06160_c: Acyl-CoA:retinol O-acyltransferase | Retinol + Acyl-CoA <=> CoA + H+ + Retinyl ester | cytosol | 2.3.1.76 | 1590_._551_._peg_._631 | -
rxn01530_c: Retinol:NAD+ oxidoreductase | NAD + Retinol <=> NADH + H+ + Retinal | cytosol | 1.1.1.1, 1.1.1.105 | 1590_._551_._peg_._1356 or 1590_._551_._peg_._2362 or 1590_._551_._peg_._2530 or 1590_._551_._peg_._279 or 1590_._551_._peg_._2949 | -
rxn11892_c: Palmitoyl-CoA:retinol O-acyltransferase | Palmitoyl-CoA + 11-cis-Retinol <=> CoA + 11-cis-Retinyl palmitate | cytosol | 2.3.1.76 | 1590_._551_._peg_._631 | -

Genes: 1590_._551_._peg_._631, 1590_._551_._peg_._1356, 1590_._551_._peg_._2362, 1590_._551_._peg_._2530, 1590_._551_._peg_._279, 1590_._551_._peg_._2949